AM_model (Metcalf-Lab/GBScolonization2022): Amino Acid Metabolism
Organism: an organism or community that the file does not name
11 reactions and 7 genes.
The model file names no subsystems; reactions are grouped by the subsystem or pathway that their identifiers have in BiGG, VMH, KEGG or MetaCyc, so a group may be only a fragment of its pathway.

reaction | equation | compartment | EC | gene rule | PMID
CITMS: Citramalate synthase | Acetyl-CoA + H2O + Pyruvate -> Coenzyme A + H+ + Citramalate | cytosol | - | WP_012421063.1 | -
CITCIa: Citramalate dehydratase | Citramalate <-> H2O + Citraconate | cytosol | - | - | -
CITCIb: 3-methylmalate hydratase | H2O + Citraconate <-> D-erythro-3-Methylmalate | cytosol | 4.2.1.35 | - | -
3MMD: 3-methylmalate dehydrogenase | Nicotinamide adenine dinucleotide + D-erythro-3-Methylmalate -> H+ + Nicotinamide adenine dinucleotide - reduced + 2-methyl-3-oxosuccinate | cytosol | 1.1.1 | WP_012419834.1 | -
MOSDC: 2-methyl-3-oxosuccinate decarboxylation | H+ + 2-methyl-3-oxosuccinate -> 2-Oxobutanoate + CO2 | cytosol | 4.1.1.3 | none (spontaneous) | -
CSPMDDH: Carboxyspermidine dehydrogenase | L-Aspartate 4-semialdehyde + H+ + Nicotinamide adenine dinucleotide phosphate - reduced + Putrescine -> H2O + Nicotinamide adenine dinucleotide phosphate + Carboxyspermidine | cytosol | 1.5.1.43 | WP_012419207.1 | -
CSPMDDC: Carboxynorspermidine decarboxylase | H+ + Carboxyspermidine -> CO2 + Spermidine | cytosol | 4.1.1.96 | WP_012420691.1 | -
LDAPAT: LL-diaminopimelate aminotransferase | LL-2,6-Diaminoheptanedioate + 2-Oxoglutarate -> L-Glutamate + H+ + H2O + 2,3,4,5-Tetrahydrodipicolinate | cytosol | 2.6.1.83 | WP_012420225.1 | -
ORNTAC: Ornithine transacetylase | N2-Acetyl-L-ornithine + L-Glutamate <-> N-Acetyl-L-glutamate + Ornithine | cytosol | 2.3.1.35 | WP_012420485.1 | -
PLPS: Pyridoxal-5-phosphate synthase | Glyceraldehyde 3-phosphate + L-Glutamine + Alpha-D-Ribose 5-phosphate -> L-Glutamate + H+ + 3 H2O + Phosphate + Pyridoxal 5'-phosphate | cytosol | - | - | -
PUTA3 | L-Glutamate 5-semialdehyde + H2O + Nicotinamide adenine dinucleotide -> L-Glutamate + 2 H+ + Nicotinamide adenine dinucleotide - reduced | cytosol | 1.2.1.88 | WP_012421090.1 | -

Genes: WP_012419834.1, WP_012421063.1, WP_012420691.1, WP_012419207.1, WP_012420225.1, WP_012420485.1, WP_012421090.1